Pathway: Fructose and mannose metabolism - Pseudomonas alvandae B21-020
KEGG pathway pcas00051
Organism: Pseudomonas alvandae B21-020 (Prokaryotes > Bacteria > other Gammaproteobacteria > Pseudomonas)
Derived from the reference map by orthology, which does not show that the pathway is active here.
Class: Metabolism > Carbohydrate metabolism

GDP-L-Fuc biosynthesis, GDP-Man => GDP-L-Fuc (module M01016, complete in this genome):
(1) GDP-mannose => GDP-4-dehydro-6-deoxy-D-mannose. GDP-mannose <=> GDP-4-dehydro-6-deoxy-D-mannose + H2O (R00888, EC 4.2.1.47). Catalysed by GDPmannose 4,6-dehydratase: gmd (LOY40_20425).
(2) GDP-4-dehydro-6-deoxy-D-mannose => GDP-L-fucose. GDP-L-fucose + NADP+ <=> GDP-4-dehydro-6-deoxy-D-mannose + NADPH + H+ (R05692, EC 1.1.1.271). Catalysed by GDP-L-fucose synthase: LOY40_20420.

GDP-Man biosynthesis, Fru-6P => GDP-Man (module M01000, partly present):
(1) D-Fructose 6-phosphate <=> D-Mannose 6-phosphate. D-Mannose 6-phosphate <=> D-Fructose 6-phosphate (R00772, EC 5.3.1.8). Catalysed by mannose-1-phosphate guanylyltransferase / mannose-6-phosphate isomerase: LOY40_05175.
(2) D-Mannose 6-phosphate <=> D-Mannose 1-phosphate. Reaction R01818. No gene is listed for this step.
(3) D-Mannose 1-phosphate => GDP-mannose. GTP + D-Mannose 1-phosphate <=> Diphosphate + GDP-mannose (R00885, EC 2.7.7.13). Catalysed by mannose-1-phosphate guanylyltransferase: LOY40_20415; mannose-1-phosphate guanylyltransferase / mannose-6-phosphate isomerase: LOY40_05175.

Further reactions:
  D-Fructose => D-Fructose 6-phosphate. ATP + D-Fructose <=> ADP + D-Fructose 6-phosphate (R00760, EC 2.7.1.4). Catalysed by fructokinase: LOY40_12990.
  D-Fructose 1,6-bisphosphate => D-Fructose 6-phosphate. D-Fructose 1,6-bisphosphate + H2O <=> D-Fructose 6-phosphate + Orthophosphate (R00762, EC 3.1.3.11). Catalysed by fructose-1,6-bisphosphatase I: LOY40_02010.
  D-Fructose 1,6-bisphosphate <=> D-Glyceraldehyde 3-phosphate. D-Fructose 1,6-bisphosphate <=> Glycerone phosphate + D-Glyceraldehyde 3-phosphate (R01068, EC 4.1.2.13). Catalysed by fructose-bisphosphate aldolase, class II: fba (LOY40_27020).
  D-Glyceraldehyde 3-phosphate <=> Glycerone phosphate (R01015, EC 5.3.1.1). Catalysed by triosephosphate isomerase (TIM): tpiA (LOY40_04015).
  D-Fructose 1-phosphate <=> Glycerone phosphate + D-Glyceraldehyde (R02568, EC 4.1.2.13). Catalysed by fructose-bisphosphate aldolase, class II: fba.
  D-Fructose 1-phosphate => D-Fructose 1,6-bisphosphate. ATP + D-Fructose 1-phosphate <=> ADP + D-Fructose 1,6-bisphosphate (R13203, EC 2.7.1.56). Catalysed by 1-phosphofructokinase: pfkB (LOY40_04125).
  D-Fructose => D-Fructose 1-phosphate. Protein N(pi)-phospho-L-histidine + D-Fructose <=> Protein histidine + D-Fructose 1-phosphate (R03232, EC 2.7.1.202). Catalysed by fructose PTS system EIIBC or EIIC component: LOY40_04130.
  GDP-mannose => GDP-D-mannuronate. GDP-mannose + H2O + 2 NAD+ <=> GDP-D-mannuronate + 2 NADH + 2 H+ (R00880, EC 1.1.1.132). Catalysed by GDP-mannose 6-dehydrogenase: LOY40_05230.
  GDP-D-mannuronate => (beta-D-Mannuronate)n. GDP-D-mannuronate + (beta-D-Mannuronate)n <=> (beta-D-Mannuronate)n + GDP (R08692, EC 2.4.1.33). Catalysed by mannuronan synthase: alg8 (LOY40_05225); mannuronan synthase: LOY40_05220.
  (beta-D-Mannuronate)n <=> (Alginate)n (R08693, EC 5.1.3.37). Catalysed by mannuronan 5-epimerase: algG (LOY40_05205).
  (Alginate)n <=> Oligouronide with 4-deoxy-alpha-L-erythro-hex-4-enopyranuronosyl group (R03706, EC 4.2.2.3). Catalysed by poly(beta-D-mannuronate) lyase: LOY40_05195.
  alpha-D-Glucose <=> D-Fructose (R00878, EC 5.3.1.5). Catalysed by xylose isomerase: xylA (LOY40_15690).
  L-Fuculose 1-phosphate => (S)-Lactaldehyde + Glycerone phosphate. L-Fuculose 1-phosphate <=> Glycerone phosphate + (S)-Lactaldehyde (R02262, EC 4.1.2.17). Catalysed by L-fuculose-phosphate aldolase: LOY40_17480.
  2-Dehydro-3-deoxy-L-fuconate => 2,4-Diketo-3-deoxy-L-fuconate. 2-Dehydro-3-deoxy-L-fuconate + NAD+ <=> 2,4-Diketo-3-deoxy-L-fuconate + NADH + H+ (R10690, EC 1.1.1.434). Catalysed by 2-dehydro-3-deoxy-L-fuconate 4-dehydrogenase: LOY40_16115.
  Mannitol <=> D-Fructose. Mannitol + NAD+ <=> D-Fructose + NADH + H+ (R00868, EC 1.1.1.67). Catalysed by mannitol 2-dehydrogenase: LOY40_13000.
  D-Mannitol 1-phosphate <=> Mannitol. D-Mannitol 1-phosphate + H2O <=> Mannitol + Orthophosphate (R02167, EC 3.1.3.22). Catalysed by mannitol-1-/sugar-/sorbitol-6-phosphatase: LOY40_11185.

Modules complete in this genome:
  GDP-L-Fuc biosynthesis, GDP-Man => GDP-L-Fuc (M01016)
